De Novo Triacylglycerol Biosynthesis TG(24:0/14:0/14:1(9Z)) (SMP0169892)

Organism: Rattus norvegicus
Category: Metabolite Pathway / Metabolic
Propagated by homology from SMP0020073

Summary
A triglyceride (TG, triacylglycerol, TAG, or triacylglyceride) is an ester derived from glycerol and three fatty acids. Triglycerides are the main constituents of body fat in humans and other animals, as well as vegetable fat. They are also present in the blood to enable the bidirectional transference of adipose fat and blood glucose from the liver, and are a major component of human skin oils. (Wikipedia) De novo biosynthesis of triglycerides is also known as the phosphatidic acid pathway, and it is mainly associated with the liver and adipose tissue. All membrane-localized enzymes are coloured dark green in the image. First, dihydroxyacetone phosphate (or glycerone phosphate) from glycolysis is used by the cytosolic enzyme glycerol-3-phosphate dehydrogenase [NAD(+)] to synthesize sn-glycerol 3-phosphate. Second, the mitochondrial outer membrane enzyme glycerol-3-phosphate acyltransferase esterifies an acyl-group to the sn-1 position of sn-glycerol 3-phosphate to form 1-acyl-sn-glycerol 3-phosphate (lysophosphatidic acid or LPA). The next three steps are localized to the endoplasmic reticulum membrane. The enzyme 1-acyl-sn-glycerol-3-phosphate acyltransferase converts LPA into phosphatidic acid (1,2-diacyl-sn-glycerol 3-phosphate) by esterifying an acyl-group to the sn-2 position of the glycerol backbone. Next, magnesium-dependent phosphatidate phosphatase catalyzes the conversion of phosphatidic acid into diacylglycerol. Last, the enzyme diacylglycerol O-acyltransferase synthesizes triacylglycerol from diacylglycerol and a fatty acyl-CoA.

Proteins
Glycerol-3-phosphate dehydrogenase [NAD(+)], cytoplasmic (Gpd1, Q5I0F4)

Metabolites
Coenzyme A; DG(24:0/14:0/0:0); Dihydroxyacetone phosphate; Glycerol 3-phosphate; Hydrogen Ion; LysoPA(24:0/0:0); Myristoleoyl-CoA; NAD; NADH; PA(24:0/14:0); Phosphate; Tetracosanoyl-CoA  ; Tetradecanoyl-CoA ; TG(24:0/14:0/14:1(9Z)); Water

Reactions among these elements
1. Dihydroxyacetone phosphate + NADH => Glycerol 3-phosphate + NAD; enzyme: Glycerol-3-phosphate dehydrogenase [NAD(+)], cytoplasmic
2. Tetracosanoyl-CoA   + Glycerol 3-phosphate => Coenzyme A + LysoPA(24:0/0:0); enzyme: Glycerol-3-phosphate acyltransferase (Gpat2)
3. LysoPA(24:0/0:0) + Tetradecanoyl-CoA  => Coenzyme A + PA(24:0/14:0); enzyme: 1-Acyl-sn-glycerol-3-phosphate acyltransferase
4. PA(24:0/14:0) + Water => DG(24:0/14:0/0:0) + Phosphate; enzyme: Phosphatidate phosphatase
5. DG(24:0/14:0/0:0) + Myristoleoyl-CoA => TG(24:0/14:0/14:1(9Z)) + Coenzyme A; enzyme: Diacylglycerol O-acyltransferase

References
PMID 15057822, PMID 22673903